KBase model GCF_000344805.1: Pyrimidine metabolism
Organism: Bradyrhizobium oligotrophicum S58
40 reactions and 37 genes.
The model file names no subsystems; reactions are grouped by the subsystem or pathway that their identifiers have in BiGG, VMH, KEGG or MetaCyc, so a group may be only a fragment of its pathway.

- ATP + CMP + H+ <-> ADP + CDP in the cytosol. ATP:CMP phosphotransferase (EC 2.7.4.14, 2.7.4.25), encoded by cmk [S58_RS00525].
- ATP + CDP <-> ADP + CTP in the cytosol. ATP:CDP phosphotransferase (EC 2.7.4.6), encoded by ndk [S58_RS20335].
- ATP + NH3 + UTP <-> ADP + Phosphate + CTP + 2 H+ in the cytosol. UTP:ammonia ligase(ADP-forming) (EC 6.3.4.2), encoded by S58_RS17280.
- H2O + CTP + H+ -> NH3 + UTP in the cytosol. CTP aminohydrolase (EC 3.5.4.13), encoded by S58_RS03405.
- H2O + ATP + L-Glutamine + UTP -> ADP + Phosphate + L-Glutamate + CTP + 2 H+ in the cytosol. UTP:L-glutamine amido-ligase (ADP-forming) (EC 6.3.4.2), encoded by S58_RS17280.
- CTP + trdrd -> H2O + dCTP + trdox in the cytosol. 2'-Deoxyuridine 5'-triphosphate:oxydized-thioredoxin 2'-oxidoreductase (EC 1.17.4.2), no gene assigned.
- ATP + dCDP <-> ADP + dCTP in the cytosol. ATP:dCDP phosphotransferase (EC 2.7.4.6), encoded by ndk [S58_RS20335].
- H2O + H+ + dCTP -> NH3 + dUTP in the cytosol. dCTP aminohydrolase (EC 3.5.4.13), encoded by S58_RS03405.
- ATP + dUDP <-> ADP + dUTP in the cytosol. ATP:dUDP phosphotransferase (EC 2.7.4.6), encoded by ndk [S58_RS20335].
- H2O + dUTP -> PPi + 2 H+ + dUMP in the cytosol. dUTP nucleotidohydrolase (EC 3.6.1.19, 3.6.1.23), encoded by dut [S58_RS00430].
- H2O + dUMP -> Phosphate + Deoxyuridine in the cytosol. 2'-Deoxyuridine 5'-monophosphate phosphohydrolase (EC 3.1.3.5), encoded by S58_RS26270 or surE [S58_RS17615].
- 5-10-Methylenetetrahydrofolate + dUMP -> dTMP + Dihydrofolate in the cytosol. 5,10-Methylenetetrahydrofolate:dUMP C-methyltransferase (EC 2.1.1.45), encoded by S58_RS09950.
- H2O + dTMP -> Phosphate + Thymidine in the cytosol. Thymidylate 5'-phosphohydrolase (EC 3.1.3.35, 3.1.3.5), encoded by S58_RS26270.
- Phosphate + Thymidine <-> Thymine + deoxyribose-1-phosphate in the cytosol. thymidine:phosphate deoxy-alpha-D-ribosyltransferase (EC 2.4.2.2, 2.4.2.4), encoded by S58_RS23975.
- ATP + H+ + dTMP <-> ADP + dTDP in the cytosol. ATP:dTMP phosphotransferase (EC 2.7.4.12, 2.7.4.13, 2.7.4.9), encoded by tmk [S58_RS18940] and S58_RS07740.
- ATP + dTDP <-> ADP + TTP in the cytosol. ATP:dTDP phosphotransferase (EC 2.7.4.6), encoded by ndk [S58_RS20335].
- NADPH + H+ + trdox <-> NADP + trdrd in the cytosol. NADPH:oxidized-thioredoxin oxidoreductase (EC 1.6.4.5, 1.8.1.9), encoded by trxB [S58_RS06660] and S58_RS29150 and S58_RS04015 and S58_RS15140 and S58_RS12760 and S58_RS15135.
- ATP + UDP <-> ADP + UTP in the cytosol. ATP:UDP phosphotransferase (EC 2.7.4.6), encoded by ndk [S58_RS20335].
- ATP + H+ + dCMP <-> ADP + dCDP in the cytosol. ATP:dCMP phosphotransferase (EC 2.7.4.14, 2.7.4.25), encoded by cmk [S58_RS00525].
- H2O + dCMP -> Phosphate + Deoxycytidine in the cytosol. 2'-Deoxycytidine 5'-monophosphate phosphohydrolase (EC 3.1.3.-, 3.1.3.5), encoded by S58_RS26270.
- H2O + H+ + Deoxycytidine -> NH3 + Deoxyuridine in the cytosol. Deoxycytidine aminohydrolase (EC 3.5.4.14, 3.5.4.5), encoded by S58_RS06170.
- H2O + H+ + Cytosine -> NH3 + Uracil in the cytosol. Cytosine aminohydrolase (EC 3.5.4.1), encoded by S58_RS33210 and S58_RS28180.
- Uracil + ribose-5-phosphate -> H2O + Pseudouridine 5'-phosphate in the cytosol. uracil hydro-lyase (adding D-ribose 5-phosphate;pseudouridine-5'-phosphate-forming) (EC 3.2.-.-, 4.2.1.70), encoded by (truA [S58_RS33560] and truB [S58_RS00305] and S58_RS30700) or (S58_RS06875 and S58_RS14885).
- Uracil + PRPP -> PPi + H+ + UMP in the cytosol. UMP:diphosphate phospho-alpha-D-ribosyltransferase (EC 2.4.2.9), encoded by upp [S58_RS28195] and upp [S58_RS17970].
- H2O + UMP -> Phosphate + Uridine in the cytosol. Uridine 5'-monophosphate phosphohydrolase (EC 3.1.3.5), encoded by S58_RS26270.
- ATP + H+ + UMP -> ADP + UDP in the cytosol. ATP:UMP phosphotransferase (EC 2.7.4.14, 2.7.4.22, 2.7.4.4), no gene assigned.
- PRPP + Orotate -> PPi + H+ + Orotidylic acid in the cytosol. Orotidine-5'-phosphate:diphosphate phospho-alpha-D-ribosyl-transferase (EC 2.4.2.10), encoded by pyrE [S58_RS33690].
- H+ + Orotidylic acid -> CO2 + UMP in the cytosol. orotidine-5'-phosphate carboxy-lyase (UMP-forming) (EC 4.1.1.23), encoded by pyrF [S58_RS00875].
- H2O + S-Dihydroorotate <-> H+ + N-Carbamoyl-L-aspartate in the cytosol. (S)-Dihydroorotate amidohydrolase (EC 3.5.2.3), encoded by S58_RS26850 and S58_RS15875.
- H2O + CMP -> Phosphate + Cytidine in the cytosol. Cytidine-5'-monophosphate phosphohydrolase (EC 3.1.3.5, 3.1.3.91), encoded by S58_RS26270.
- ITP + Cytidine <-> CMP + H+ + IDP in the cytosol. ITP:cytidine 5'-phosphotransferase (EC 2.7.1.48), encoded by cmk [S58_RS00525].
- H2O + H+ + Cytidine -> NH3 + Uridine in the cytosol. Cytidine aminohydrolase (EC 3.5.4.5), encoded by S58_RS06170.
- H2O + H+ + 5-Methylcytosine -> NH3 + Thymine in the cytosol. 5-Methylcytosine aminohydrolase (EC 3.5.4.1), encoded by S58_RS33210 and S58_RS28180.
- H2O + UppppU -> UTP + H+ + UMP in the cytosol. P1,P4-bis(5'-uridyl)-tetraphosphate uridylohydrolase (EC 3.6.1.17), encoded by S58_RS27155 and S58_RS15695.
- H2O + 2 ATP + L-Glutamine + H2CO3 -> 2 ADP + Phosphate + L-Glutamate + 2 H+ + Carbamoylphosphate in the cytosol. hydrogen-carbonate:L-glutamine amido-ligase (ADP-forming, carbamate-phosphorylating) (EC 6.3.5.5), encoded by carB [S58_RS06680] and carA [S58_RS06720].
- L-Aspartate + Carbamoylphosphate -> Phosphate + H+ + N-Carbamoyl-L-aspartate in the cytosol. Carbamoyl-phosphate:L-aspartate carbamoyltransferase (EC 2.1.3.2), encoded by S58_RS15880.
- H2O + Hydrouracil -> H+ + 3-Ureidopropanoate in the cytosol. 5,6-Dihydrouracil amidohydrolase (EC 3.5.2.2), encoded by hydA [S58_RS08445] and hydA [S58_RS28165].
- H2O + 2 H+ + 3-Ureidopropanoate -> CO2 + NH3 + beta-Alanine in the cytosol. N-Carbamoyl-beta-alanine amidohydrolase (EC 3.5.1.6), encoded by S58_RS24875.
- H2O + Dihydrothymine -> H+ + 3-Ureidoisobutyrate in the cytosol. 5,6-Dihydrothymine amidohydrolase (EC 3.5.2.2), encoded by hydA [S58_RS28165] and hydA [S58_RS08445].
- H2O + 2 H+ + 3-Ureidoisobutyrate -> CO2 + NH3 + 3-Aminoisobutanoate in the cytosol. 3-Ureidoisobutyrate amidohydrolase (EC 3.5.1.6), encoded by S58_RS24875.